AGORA2 Rhodococcus erythropolis XP: Phenylalanine metabolism
Organism: Rhodococcus erythropolis XP
20 reactions and 31 genes.

1. 3-hydroxycinnamate hydroxylase, EC 1.14.13.-
   3-hydroxycinnamic acid + H+ + NADH + O2 => 2,3-dihydroxicinnamic acid + H2O + NAD+  (cytosol)
   Genes: KEI_RS0133185

2. 3-(3-hydroxy-phenyl)propionate hydroxylase, EC 1.14.13.-
   3-(3-hydroxy-phenyl)propionate + H+ + NADH + O2 => 3-(2,3-Dihydroxyphenyl)propanoate + H2O + NAD+  (cytosol)
   Genes: KEI_RS0133185

3. 3-deoxy-D-arabino-heptulosonate 7-phosphate synthetase, EC 4.1.2.15
   D-Erythrose 4-phosphate + H2O + Phosphoenolpyruvate => 2-Dehydro-3-deoxy-D-arabino-heptonate 7-phosphate + phosphate  (cytosol)
   Genes: unknown gene and KEI_RS0127260 and KEI_RS0104580

4. 3-dehydroquinate synthase, EC 4.2.3.4
   2-Dehydro-3-deoxy-D-arabino-heptonate 7-phosphate => 3-Dehydroquinate + phosphate  (cytosol)
   Genes: KEI_RS0108325 or KEI_RS0124180

5. 3-dehydroquinate dehydratase, irreversible, EC 4.2.1.10
   3-Dehydroquinate => 3-Dehydroshikimate + H2O  (cytosol)
   Genes: KEI_RS0128450 or KEI_RS0124185

6. shikimate dehydrogenase, EC 1.1.1.25
   3-Dehydroshikimate + H+ + NADPH <=> NADP+ + Shikimate  (cytosol)
   Genes: KEI_RS0124155 or (KEI_RS0128445 or KEI_RS0104550) or KEI_RS0129395

7. shikimate kinase, EC 2.7.1.71
   ATP + Shikimate => ADP + H+ + Shikimate 5-phosphate  (cytosol)
   Genes: 1078016.3.4903_1.peg

8. 3-phosphoshikimate 1-carboxyvinyltransferase, EC 2.5.1.19
   Phosphoenolpyruvate + Shikimate 5-phosphate <=> 5-O-(1-Carboxyvinyl)-3-phosphoshikimate + phosphate  (cytosol)
   Genes: 1078016.3.4220_6.peg

9. chorismate synthase, EC 4.2.3.5
   5-O-(1-Carboxyvinyl)-3-phosphoshikimate => chorismate + phosphate  (cytosol)
   Genes: 1078016.3.4902_9.peg

10. chorismate mutase, EC 5.4.99.5
   chorismate => Prephenate  (cytosol)
   Genes: 1078016.3.664_10.peg

11. L-arogenate:2-oxoglutarate aminotransferase, EC 2.6.1.57
   L-Arogenate + Oxaloacetate <=> L-aspartate + Prephenate  (cytosol)
   Genes: 1078016.3.1339_17.peg or 1078016.3.2619_17.peg or 1078016.3.2853_21.peg or 1078016.3.3357_21.peg or 1078016.3.3359_21.peg or 1078016.3.4116_21.peg or 1078016.3.5389_20.peg or 1078016.3.6240_21.peg

12. prephenate dehydratase, EC 4.2.1.51
   H+ + Prephenate => CO2 + H2O + keto-phenylpyruvate  (cytosol)
   Genes: 1078016.3.2502_13.peg

13. Phenylalanine Transaminase, EC 2.6.1.1, 2.6.1.42, 2.6.1.5, 2.6.1.57, 2.6.1.58, 2.6.1.9
   2-Oxoglutarate + L-phenylalanine <=> L-glutamate + keto-phenylpyruvate  (cytosol)
   Genes: 1078016.3.1339_17.peg or 1078016.3.2619_17.peg or 1078016.3.2853_21.peg or 1078016.3.3357_21.peg or 1078016.3.3359_21.peg or 1078016.3.4116_21.peg or 1078016.3.5389_20.peg or 1078016.3.6240_21.peg

14. Phenylpyruvate:Oxygen Oxidoreductase (Hydroxylating, Decarboxylating), EC 1.13.11.27
   O2 + keto-phenylpyruvate => 2-Hydroxyphenylacetate + CO2  (cytosol)
   Genes: KEI_RS0128440 or KEI_RS0106270

15. Melilotate 3-monooxygenase, EC 1.14.13.4
   H+ + Melilotate + NADH + O2 => 3-(2,3-Dihydroxyphenyl)propanoate + H2O + NAD+  (cytosol)
   Genes: KEI_RS0133185

16. 2-oxopent-4-enoate hydratase, EC 4.2.1.80
   H2O + 2-Oxopent-4-enoate => 4-Hydroxy-2-oxopentanoate  (cytosol)
   Genes: KEI_RS0115415 or KEI_RS0109975

17. 4-hydroxy-2-oxopentanoate aldolase, EC 4.1.3.39
   4-Hydroxy-2-oxopentanoate => Acetaldehyde + Pyruvate  (cytosol)
   Genes: KEI_RS0109985 or KEI_RS0115425

18. Phenylacetate Coenzyme A Ligase, EC 6.2.1.30
   ATP + CoA + phenylacetate => AMP + phenylacetyl-CoA(4-) + Diphosphate  (cytosol)
   Genes: KEI_RS0108880

19. predicted multicomponent oxygenase/reductase subunit for phenylacetic acid degradation, EC 1.14.13.149
   H2O + O2 + phenylacetyl-CoA(4-) => cis-dihydrodiol derivative of phenylacetyl-CoA  (cytosol)

20. Beta-ketoadipyl-CoA thiolase, EC 2.3.1.16
   CoA + cis-dihydrodiol derivative of phenylacetyl-CoA + H2O => Acetyl-CoA + 3-hydroxyadipyl-CoA  (cytosol)

Genes: KEI_RS0133185, 1078016.3.664_10.peg, 1078016.3.4902_9.peg, KEI_RS0127260, KEI_RS0104580, KEI_RS0108325, KEI_RS0124180, KEI_RS0128450, KEI_RS0124185, KEI_RS0109985, KEI_RS0115425, 1078016.3.1339_17.peg, 1078016.3.2619_17.peg, 1078016.3.2853_21.peg, 1078016.3.3357_21.peg, 1078016.3.3359_21.peg, 1078016.3.4116_21.peg, 1078016.3.5389_20.peg, 1078016.3.6240_21.peg, KEI_RS0115415, KEI_RS0109975, KEI_RS0108880, 1078016.3.2502_13.peg, KEI_RS0128440, KEI_RS0106270, 1078016.3.4220_6.peg, KEI_RS0124155, KEI_RS0128445, KEI_RS0104550, KEI_RS0129395, 1078016.3.4903_1.peg